# 2-Oxocarboxylic acid metabolism - Helicobacter winghamensis
KEGG pathway hwi01210
Organism: Helicobacter winghamensis (Prokaryotes > Bacteria > Campylobacterota > Helicobacter)
Genes are placed on KEGG's reference pathway by orthology. The organism may not use every step.
Class: Pathway map

[Valine/isoleucine biosynthesis, pyruvate => valine / 2-oxobutanoate => isoleucine (module M00019, complete in this genome)]
1) Pyruvate => (S)-2-Acetolactate. (S)-2-Acetolactate + CO2 <=> 2 Pyruvate (R00226, EC 2.2.1.6). Catalysed by acetolactate synthase I/II/III large subunit: A0Z60_01200; acetolactate synthase I/III small subunit: ilvN (A0Z60_01195).
2) (S)-2-Acetolactate <=> 3-Hydroxy-3-methyl-2-oxobutanoic acid (R05071, EC 1.1.1.86). Catalysed by ketol-acid reductoisomerase: ilvC (A0Z60_01425).
3) 3-Hydroxy-3-methyl-2-oxobutanoic acid => (R)-2,3-Dihydroxy-3-methylbutanoate. (R)-2,3-Dihydroxy-3-methylbutanoate + NADP+ <=> 3-Hydroxy-3-methyl-2-oxobutanoic acid + NADPH + H+ (R04440, EC 1.1.1.86). Catalysed by ketol-acid reductoisomerase: ilvC.
- Alternative to steps 2-3: (S)-2-Acetolactate => (R)-2,3-Dihydroxy-3-methylbutanoate. (R)-2,3-Dihydroxy-3-methylbutanoate + NADP+ <=> (S)-2-Acetolactate + NADPH + H+ (R04439, EC 1.1.1.86). Catalysed by ketol-acid reductoisomerase: ilvC.
4) (R)-2,3-Dihydroxy-3-methylbutanoate => 3-Methyl-2-oxobutanoic acid. (R)-2,3-Dihydroxy-3-methylbutanoate <=> 3-Methyl-2-oxobutanoic acid + H2O (R04441, EC 4.2.1.9). Catalysed by dihydroxy-acid dehydratase: ilvD (A0Z60_07995).
5) 3-Methyl-2-oxobutanoic acid <=> L-Valine. L-Valine + 2-Oxoglutarate <=> 3-Methyl-2-oxobutanoic acid + L-Glutamate (R01214, EC 2.6.1.42). Catalysed by branched-chain amino acid aminotransferase: A0Z60_05520.
6) New starting compound: 2-Oxobutanoate => (S)-2-Aceto-2-hydroxybutanoate. Pyruvate + 2-Oxobutanoate <=> (S)-2-Aceto-2-hydroxybutanoate + CO2 (R08648, EC 2.2.1.6). Catalysed by acetolactate synthase I/II/III large subunit: A0Z60_01200; acetolactate synthase I/III small subunit: ilvN.
7) (S)-2-Aceto-2-hydroxybutanoate <=> (R)-3-Hydroxy-3-methyl-2-oxopentanoate (R05069, EC 1.1.1.86). Catalysed by ketol-acid reductoisomerase: ilvC.
8) (R)-3-Hydroxy-3-methyl-2-oxopentanoate => (R)-2,3-Dihydroxy-3-methylpentanoate. (R)-2,3-Dihydroxy-3-methylpentanoate + NADP+ <=> (R)-3-Hydroxy-3-methyl-2-oxopentanoate + NADPH + H+ (R05068, EC 1.1.1.86). Catalysed by ketol-acid reductoisomerase: ilvC.
9) (R)-2,3-Dihydroxy-3-methylpentanoate => (S)-3-Methyl-2-oxopentanoic acid. (R)-2,3-Dihydroxy-3-methylpentanoate <=> (S)-3-Methyl-2-oxopentanoic acid + H2O (R05070, EC 4.2.1.9). Catalysed by dihydroxy-acid dehydratase: ilvD.
10) (S)-3-Methyl-2-oxopentanoic acid <=> L-Isoleucine. L-Isoleucine + 2-Oxoglutarate <=> (S)-3-Methyl-2-oxopentanoic acid + L-Glutamate (R02199, EC 2.6.1.42). Catalysed by branched-chain amino acid aminotransferase: A0Z60_05520.

[Citrate cycle, first carbon oxidation, oxaloacetate => 2-oxoglutarate (module M00010, complete in this genome)]
1) Oxaloacetate + Acetyl-CoA => Citrate. Citrate + CoA <=> Acetyl-CoA + H2O + Oxaloacetate (R00351, EC 2.3.3.1). Catalysed by citrate synthase: A0Z60_03885.
2) Citrate => Isocitrate. Citrate <=> cis-Aconitate + H2O (R01325, EC 4.2.1.3). Catalysed by aconitate hydratase 2 / 2-methylisocitrate dehydratase: acnB (A0Z60_02720). Then: Isocitrate <=> cis-Aconitate + H2O (R01900, EC 4.2.1.3). Catalysed by aconitate hydratase 2 / 2-methylisocitrate dehydratase: acnB. Alternatively: Citrate <=> Isocitrate (R01324, EC 4.2.1.3). Catalysed by aconitate hydratase 2 / 2-methylisocitrate dehydratase: acnB.
3) Isocitrate => 2-Oxoglutarate. Isocitrate + NADP+ <=> Oxalosuccinate + NADPH + H+ (R01899, EC 1.1.1.42). Catalysed by isocitrate dehydrogenase: A0Z60_06515. Then: Oxalosuccinate <=> 2-Oxoglutarate + CO2 (R00268, EC 1.1.1.42). Catalysed by isocitrate dehydrogenase: A0Z60_06515. Alternatively: Isocitrate + NADP+ <=> 2-Oxoglutarate + CO2 + NADPH + H+ (R00267, EC 1.1.1.42). Catalysed by isocitrate dehydrogenase: A0Z60_06515.

[Ornithine biosynthesis, glutamate => ornithine (module M00028, complete in this genome)]
1) L-Glutamate => N-Acetyl-L-glutamate. Acetyl-CoA + L-Glutamate <=> CoA + N-Acetyl-L-glutamate (R00259, EC 2.3.1.1). Catalysed by amino-acid N-acetyltransferase: A0Z60_08190; glutamate N-acetyltransferase / amino-acid N-acetyltransferase: argJ (A0Z60_04550).
2) N-Acetyl-L-glutamate => N-Acetyl-L-glutamate 5-phosphate. ATP + N-Acetyl-L-glutamate <=> ADP + N-Acetyl-L-glutamate 5-phosphate (R02649, EC 2.7.2.8). Catalysed by acetylglutamate kinase: argB (A0Z60_00945).
3) N-Acetyl-L-glutamate 5-phosphate => N-Acetyl-L-glutamate 5-semialdehyde. N-Acetyl-L-glutamate 5-semialdehyde + Orthophosphate + NADP+ <=> N-Acetyl-L-glutamate 5-phosphate + NADPH + H+ (R03443, EC 1.2.1.38). Catalysed by N-acetyl-gamma-glutamyl-phosphate reductase: A0Z60_02985.
4) N-Acetyl-L-glutamate 5-semialdehyde => N-Acetylornithine. N-Acetylornithine + 2-Oxoglutarate <=> N-Acetyl-L-glutamate 5-semialdehyde + L-Glutamate (R02283, EC 2.6.1.11). Catalysed by acetylornithine/N-succinyldiaminopimelate aminotransferase: A0Z60_06865.
5) N-Acetylornithine => L-Ornithine. N-Acetylornithine + L-Glutamate <=> L-Ornithine + N-Acetyl-L-glutamate (R02282, EC 2.3.1.35). Catalysed by glutamate N-acetyltransferase / amino-acid N-acetyltransferase: argJ.

[Leucine biosynthesis, 2-oxoisovalerate => 2-oxoisocaproate (module M00432, complete in this genome)]
1) 3-Methyl-2-oxobutanoic acid + Acetyl-CoA => alpha-Isopropylmalate. alpha-Isopropylmalate + CoA <=> Acetyl-CoA + 3-Methyl-2-oxobutanoic acid + H2O (R01213, EC 2.3.3.13). Catalysed by 2-isopropylmalate synthase: A0Z60_08375.
2) alpha-Isopropylmalate => (2R,3S)-3-Isopropylmalate. alpha-Isopropylmalate <=> 2-Isopropylmaleate + H2O (R03968, EC 4.2.1.33). Catalysed by 3-isopropylmalate/(R)-2-methylmalate dehydratase large subunit: A0Z60_01920; 3-isopropylmalate/(R)-2-methylmalate dehydratase small subunit: A0Z60_06820. Then: (2R,3S)-3-Isopropylmalate <=> 2-Isopropylmaleate + H2O (R04001, EC 4.2.1.33). Catalysed by 3-isopropylmalate/(R)-2-methylmalate dehydratase large subunit: A0Z60_01920; 3-isopropylmalate/(R)-2-methylmalate dehydratase small subunit: A0Z60_06820.
3) (2R,3S)-3-Isopropylmalate => 4-Methyl-2-oxopentanoate. (2R,3S)-3-Isopropylmalate + NAD+ <=> (2S)-2-Isopropyl-3-oxosuccinate + NADH + H+ (R04426, EC 1.1.1.85). Catalysed by 3-isopropylmalate dehydrogenase: leuB (A0Z60_06825). Then: 4-Methyl-2-oxopentanoate + CO2 <=> (2S)-2-Isopropyl-3-oxosuccinate (R01652). Non-enzymatic.

[Isoleucine biosynthesis, pyruvate => 2-oxobutanoate (module M00535, partly present)]
1) Pyruvate => (R)-2-Methylmalate. Reaction R07399. No gene is listed for this step.
2) (R)-2-Methylmalate => 2-Methylmaleate. (R)-2-Methylmalate <=> 2-Methylmaleate + H2O (R03896, EC 4.2.1.35). Catalysed by 3-isopropylmalate/(R)-2-methylmalate dehydratase large subunit: A0Z60_01920; 3-isopropylmalate/(R)-2-methylmalate dehydratase small subunit: A0Z60_06820.
3) 2-Methylmaleate => D-erythro-3-Methylmalate. 2-Methylmaleate + H2O <=> D-erythro-3-Methylmalate (R03898, EC 4.2.1.35). Catalysed by 3-isopropylmalate/(R)-2-methylmalate dehydratase large subunit: A0Z60_01920; 3-isopropylmalate/(R)-2-methylmalate dehydratase small subunit: A0Z60_06820.
4) D-erythro-3-Methylmalate => 2-Oxobutanoate. 2-Oxobutanoate + CO2 + NADH + H+ <=> D-erythro-3-Methylmalate + NAD+ (R00994, EC 1.1.1.85). Catalysed by 3-isopropylmalate dehydrogenase: leuB.

[Further reactions]
- L-Aspartate => 4-Phospho-L-aspartate. ATP + L-Aspartate <=> ADP + 4-Phospho-L-aspartate (R00480, EC 2.7.2.4). Catalysed by aspartate kinase: A0Z60_06940.
- 4-Phospho-L-aspartate => L-Aspartate 4-semialdehyde. L-Aspartate 4-semialdehyde + Orthophosphate + NADP+ <=> 4-Phospho-L-aspartate + NADPH + H+ (R02291, EC 1.2.1.11). Catalysed by aspartate-semialdehyde dehydrogenase: A0Z60_02675.
- Links 2-Oxoglutarate + L-Phenylalanine and L-Glutamate + Phenylpyruvate. L-Phenylalanine + 2-Oxoglutarate <=> Phenylpyruvate + L-Glutamate (R00694, EC 2.6.1.1). Catalysed by aspartate aminotransferase: A0Z60_04425.
- Links 2-Oxoglutarate + L-Tyrosine and L-Glutamate + 3-(4-Hydroxyphenyl)pyruvate. L-Tyrosine + 2-Oxoglutarate <=> 3-(4-Hydroxyphenyl)pyruvate + L-Glutamate (R00734, EC 2.6.1.1). Catalysed by aspartate aminotransferase: A0Z60_04425.
- 2-Oxoglutarate => Succinyl-CoA. 2 Reduced ferredoxin + Succinyl-CoA + CO2 + 2 H+ <=> 2 Oxidized ferredoxin + 2-Oxoglutarate + CoA (R01197, EC 1.2.7.11, 1.2.7.3). Catalysed by 2-oxoglutarate/2-oxoacid ferredoxin oxidoreductase subunit alpha: A0Z60_03535; 2-oxoglutarate/2-oxoacid ferredoxin oxidoreductase subunit beta: A0Z60_03530; 2-oxoglutarate ferredoxin oxidoreductase subunit delta: A0Z60_03540; 2-oxoglutarate ferredoxin oxidoreductase subunit gamma: A0Z60_03525.
- Pyruvate => Acetyl-CoA. 2 Reduced ferredoxin + Acetyl-CoA + CO2 + 2 H+ <=> 2 Oxidized ferredoxin + Pyruvate + CoA (R01196, EC 1.2.7.1, 1.2.7.11). Catalysed by pyruvate ferredoxin oxidoreductase alpha subunit: A0Z60_07205; pyruvate ferredoxin oxidoreductase beta subunit: A0Z60_07200; pyruvate ferredoxin oxidoreductase delta subunit: A0Z60_07210; pyruvate ferredoxin oxidoreductase gamma subunit: A0Z60_07215; 2-oxoglutarate/2-oxoacid ferredoxin oxidoreductase subunit alpha: A0Z60_03535; 2-oxoglutarate/2-oxoacid ferredoxin oxidoreductase subunit beta: A0Z60_03530.
- 2-Oxobutanoate => Propanoyl-CoA. 2 Oxidized ferredoxin + 2-Oxobutanoate + CoA <=> 2 Reduced ferredoxin + Propanoyl-CoA + CO2 + 2 H+ (R01199, EC 1.2.7.1). Catalysed by pyruvate ferredoxin oxidoreductase alpha subunit: A0Z60_07205; pyruvate ferredoxin oxidoreductase beta subunit: A0Z60_07200; pyruvate ferredoxin oxidoreductase delta subunit: A0Z60_07210; pyruvate ferredoxin oxidoreductase gamma subunit: A0Z60_07215.
- 2-Oxobutanoate <=> (S)-2-Aminobutanoate. (S)-2-Aminobutanoate + 2-Oxoglutarate <=> 2-Oxobutanoate + L-Glutamate (R10991, EC 2.6.1.42). Catalysed by branched-chain amino acid aminotransferase: A0Z60_05520.
- Oxaloacetate <=> L-Aspartate. L-Aspartate + 2-Oxoglutarate <=> Oxaloacetate + L-Glutamate (R00355, EC 2.6.1.1). Catalysed by aspartate aminotransferase: A0Z60_04425.
- alpha-Isopropylmalate => (2R,3S)-3-Isopropylmalate. (2R,3S)-3-Isopropylmalate <=> alpha-Isopropylmalate (R10170, EC 4.2.1.33). Catalysed by 3-isopropylmalate/(R)-2-methylmalate dehydratase large subunit: A0Z60_01920; 3-isopropylmalate/(R)-2-methylmalate dehydratase small subunit: A0Z60_06820.
- (2R,3S)-3-Isopropylmalate => 4-Methyl-2-oxopentanoate. (2R,3S)-3-Isopropylmalate + NAD+ <=> 4-Methyl-2-oxopentanoate + CO2 + NADH + H+ (R10052, EC 1.1.1.85). Catalysed by 3-isopropylmalate dehydrogenase: leuB.
- 4-Methyl-2-oxopentanoate <=> L-Leucine. L-Leucine + 2-Oxoglutarate <=> 4-Methyl-2-oxopentanoate + L-Glutamate (R01090, EC 2.6.1.42). Catalysed by branched-chain amino acid aminotransferase: A0Z60_05520.
- 2-(2'-Methylthio)ethylmalic acid <=> 3-(2'-Methylthio)ethylmalic acid (R08620, EC 4.2.1.170). Catalysed by 3-isopropylmalate/(R)-2-methylmalate dehydratase large subunit: A0Z60_01920.
- Links 2-Oxo-5-methylthiopentanoic acid and Homomethionine. 2-Oxo-5-methylthiopentanoic acid + L-Amino acid <=> Homomethionine + 2-Oxo acid (R08622, EC 2.6.1.-). Catalysed by branched-chain amino acid aminotransferase: A0Z60_05520.
- 2-(3'-Methylthio)propylmalic acid <=> 3-(3'-Methylthio)propylmalic acid (R08624, EC 4.2.1.170). Catalysed by 3-isopropylmalate/(R)-2-methylmalate dehydratase large subunit: A0Z60_01920.
- Links 2-Oxo-6-methylthiohexanoic acid and Dihomomethionine. 2-Oxo-6-methylthiohexanoic acid + L-Amino acid <=> Dihomomethionine + 2-Oxo acid (R08626, EC 2.6.1.-). Catalysed by branched-chain amino acid aminotransferase: A0Z60_05520.
- 2-(4'-Methylthio)butylmalic acid <=> 3-(4'-Methylthio)butylmalic acid (R08628, EC 4.2.1.170). Catalysed by 3-isopropylmalate/(R)-2-methylmalate dehydratase large subunit: A0Z60_01920.
- 2-(5'-Methylthio)pentylmalic acid <=> 3-(5'-Methylthio)pentylmalic acid (R08634, EC 4.2.1.170). Catalysed by 3-isopropylmalate/(R)-2-methylmalate dehydratase large subunit: A0Z60_01920.
- 2-(6'-Methylthio)hexylmalic acid <=> 3-(6'-Methylthio)hexylmalic acid (R08641, EC 4.2.1.170). Catalysed by 3-isopropylmalate/(R)-2-methylmalate dehydratase large subunit: A0Z60_01920.
- 2-(7'-Methylthio)heptylmalic acid <=> 3-(7'-Methylthio)heptylmalic acid (R08645, EC 4.2.1.170). Catalysed by 3-isopropylmalate/(R)-2-methylmalate dehydratase large subunit: A0Z60_01920.

[Modules complete in this genome]
- Valine/isoleucine biosynthesis, pyruvate => valine / 2-oxobutanoate => isoleucine (M00019)
- Ornithine biosynthesis, glutamate => ornithine (M00028)
- Citrate cycle, first carbon oxidation, oxaloacetate => 2-oxoglutarate (M00010)
- Leucine biosynthesis, 2-oxoisovalerate => 2-oxoisocaproate (M00432)
- Pyruvate oxidation, pyruvate => acetyl-CoA (M00307)
